AGORA2 Bacteroides dorei CL02T12C06: Methane metabolism
Organism: Bacteroides dorei CL02T12C06
3 reactions and 4 genes.

1. 6-phospho-3-hexuloisomerase, EC 5.3.1.27
   D-arabino-6-Phospho-hex-3-ulose ⇌ D-Fructose 6-phosphate  (cytosol)
   Genes: xylA [WP_005851486.1] or HMPREF1064_RS12550

2. alpha,beta-Dihydroxyethyl-TPP:formaldehyde glycolaldehydetransferase
   alpha,beta-Dihydroxyethyl-ThDP + formaldehyde ⇌ glycerone + proton + Thiamine diphosphate  (cytosol)
   Genes: dxs [WP_008655745.1] or WP_007849683.1

3. D-Xylulose-5-phosphate:formaldehyde glycolaldehydetransferase
   formaldehyde + D-xylulose 5-phosphate(2-) ⇌ glycerone + Glyceraldehyde 3-phosphate  (cytosol)
   Genes: WP_007849683.1 or dxs [WP_008655745.1]